Purine catabolism in Escherichia coli XH001
Subsystem of AGORA2 Escherichia coli XH001, a genome-scale metabolic model of Escherichia coli XH001, version 2.01. It holds 15 reactions and 17 genes.

1. 5aizc decarboxylase (5AIZCDC), EC 4.1.1.21
   5-amino-1-(5-phospho-D-ribosyl)imidazole-4-carboxylate + H+ → 5-amino-1-(5-phospho-D-ribosyl)imidazole + CO2  (cytosol)
   Genes: (IAM_RS04120 and IAM_RS04115) or IAM_RS04115 or IAM_RS04120

2. Adenosine Deaminase (ADA), EC 3.5.4.4
   Adenosine + H2O + H+ → Inosine + Ammonium  (cytosol)
   Genes: IAM_RS22470

3. Purine-Nucleoside Phosphorylase (Inosine) (PUNP5), EC 2.4.2.1, 2.4.2.15
   Inosine + phosphate ⇌ Hypoxanthine + alpha-D-Ribose 1-phosphate  (cytosol)
   Genes: IAM_RS09580 or IAM_RS17595

4. Purine-Nucleoside Phosphorylase (Deoxyinosine) (PUNP6), EC 2.4.2.1, 2.4.2.4
   Deoxyinosine + phosphate ⇌ 2-Deoxy-D-ribose 1-phosphate + Hypoxanthine  (cytosol)
   Genes: IAM_RS09580 or IAM_RS17595

5. Purine-Nucleoside Phosphorylase (Deoxyadenosine) (PUNP2), EC 2.4.2.1
   2-deoxyadenosine + phosphate ⇌ 2-Deoxy-D-ribose 1-phosphate + Adenine  (cytosol)
   Genes: IAM_RS09580 or IAM_RS17595

6. Purine-Nucleoside Phosphorylase (Deoxyguanosine) (PUNP4), EC 2.4.2.1, 2.4.2.4
   Deoxyguanosine + phosphate ⇌ 2-Deoxy-D-ribose 1-phosphate + Guanine  (cytosol)
   Genes: IAM_RS09580 or IAM_RS17595

7. Guanine Deaminase (GUAD), EC 3.5.4.3
   Guanine + H2O + H+ → Ammonium + Xanthine  (cytosol)
   Genes: IAM_RS12445

8. Xanthine phosphoribosyltransferase, reversible (XPPTr), EC 2.4.2.22, 2.4.2.8
   Diphosphate + Xanthosine 5-phosphate ⇌ 5-Phospho-alpha-D-ribose 1-diphosphate + Xanthine  (cytosol)
   Genes: IAM_RS16290 or IAM_RS05665

9. Xanthine:NAD+ Oxidoreductase (r0502), EC 1.17.1.4
   H2O + NAD+ + Xanthine → H+ + NADH + Urate  (cytosol)
   Genes: IAM_RS05615 or (IAM_RS12360 and IAM_RS12370 and IAM_RS12365)

10. Purine-Nucleoside Phosphorylase (Guanosine) (PUNP3), EC 2.4.2.1, 2.4.2.15
   Guanosine + phosphate ⇌ Guanine + alpha-D-Ribose 1-phosphate  (cytosol)
   Genes: IAM_RS09580 or IAM_RS17595

11. adenosine hydrolase (ADNUC), EC 3.2.2.8
   Adenosine + H2O → Adenine + D-ribose  (cytosol)
   Genes: IAM_RS15830 or IAM_RS11615

12. allantoinase (ALLTN), EC 3.5.2.5
   Allantoin + H2O → allantoate + H+  (cytosol)
   Genes: IAM_RS04065

13. 5-Nucleotidase (IMP) (NTD11), EC 3.1.3.5, 3.1.3.99
   H2O + IMP → Inosine + phosphate  (cytosol)
   Genes: IAM_RS13455

14. ureidoglycolate dehydrogenase (URDGLYCD), EC 1.1.1.154
   NAD+ + (-)-Ureidoglycolate → H+ + NADH + Oxalureate  (cytosol)
   Genes: IAM_RS04090

15. (S)-urdglyc[c]:nad[c]P+ oxidoreductase (URDGLYCR), EC 1.1.1.154
   NADP+ + (-)-Ureidoglycolate ⇌ H+ + NADPH + Oxalureate  (cytosol)
   Genes: IAM_RS04090

Genes: IAM_RS04120, IAM_RS04115, IAM_RS22470, IAM_RS15830, IAM_RS11615, IAM_RS04065, IAM_RS12445, IAM_RS13455, IAM_RS09580, IAM_RS17595, IAM_RS04090, IAM_RS16290, IAM_RS05665, IAM_RS05615, IAM_RS12360, IAM_RS12370, IAM_RS12365